Path2Models BMID000000142458: Fructose and mannose metabolism
Organism: Propionibacterium acnes ATCC 11828
13 reactions and 18 genes.
The model assigns no subsystems; reactions are grouped by the KEGG pathway of their KEGG reaction, so a group may be only a fragment of its pathway. Arrows are two-way because the pipeline did not curate directions.

1. D-fructose-1,6-bisphosphate D-glyceraldehyde-3-phosphate-lyase (glycerone-phosphate-forming) (MNXR2184_i), EC 4.1.2.13
   D-fructofuranose 1,6-bisphosphate(4-) <-> D-glyceraldehyde 3-phosphate + glycerone phosphate  (intracellular)
   Genes: TIIST44_02835 or TIIST44_02895
   KEGG R01068, R01070

2. D-glyceraldehyde-3-phosphate aldose-ketose-isomerase (MNXR5115_i), EC 5.3.1.1
   glycerone phosphate <-> D-glyceraldehyde 3-phosphate  (intracellular)
   Genes: TIIST44_10385
   KEGG R01015

3. D-Fructose 1-phosphate D-glyceraldehyde-3-phosphate-lyase (MNXR2185_i), EC 4.1.2.13
   D-glyceraldehyde + glycerone phosphate <-> D-fructofuranose 1-phosphate(2-)  (intracellular)
   Genes: TIIST44_02835 or TIIST44_02895
   KEGG R02568

4. Protein-N(pai)-phosphohistidine:sugar N(pai)-phosphotransferase (MNXR59461_i), EC 2.7.1.69
   2 H(+) + Protein histidine + D-fructofuranose 1-phosphate(2-) <-> beta-D-fructofuranose + Protein N(pi)-phospho-L-histidine  (intracellular)
   Genes: TIIST44_03975 or TIIST44_05365
   KEGG R03232

5. Protein-N(pai)-phosphohistidine:sugar N(pai)-phosphotransferase (MNXR35750_i), EC 2.7.1.69
   2 H(+) + Protein histidine + D-sorbitol-6-phosphate <-> D-mannitol + Protein N(pi)-phospho-L-histidine  (intracellular)
   Genes: TIIST44_10055
   KEGG R02704

6. Protein-N(pai)-phosphohistidine:sugar N(pai)-phosphotransferase (MNXR16296_i), EC 2.7.1.69
   2 H(+) + D-glucitol 6-phosphate + Protein histidine <-> D-glucitol + Protein N(pi)-phospho-L-histidine  (intracellular)
   Genes: TIIST44_00410 or TIIST44_00415 or TIIST44_00420 or TIIST44_06490
   KEGG R05820

7. ATP:D-fructose 1-phosphotransferase (MNXR20480_i), EC 2.7.1.3
   H(+) + ADP + D-fructofuranose 1-phosphate(2-) <-> beta-D-fructofuranose + ATP  (intracellular)
   Genes: TIIST44_03975 or TIIST44_05365
   KEGG R00866

8. L-Fuculose-1-phosphate lactaldehyde-lyase (MNXR2194_i), EC 4.1.2.17
   (S)-lactaldehyde + glycerone phosphate <-> L-fuculose 1-phosphate(2-)  (intracellular)
   Genes: TIIST44_04450
   KEGG R02262

9. ATP:D-fructose-6-phosphate 1-phosphotransferase (MNXR39694_i), EC 2.7.1.11
   H(+) + D-fructofuranose 1,6-bisphosphate(4-) + ADP <-> ATP + beta-D-fructofuranose 6-phosphate(2-)  (intracellular)
   Genes: TIIST44_04140 or TIIST44_05090 or TIIST44_05370
   KEGG R00756, R04779

10. D-mannose-6-phosphate aldose-ketose-isomerase (MNXR35641_i), EC 5.3.1.8
   beta-D-fructofuranose 6-phosphate(2-) <-> D-mannopyranose 6-phosphate(2-)  (intracellular)
   Genes: TIIST44_04645 or TIIST44_06995
   KEGG R00772, R01819

11. D-mannose 6-phosphate 1,6-phosphomutase (MNXR4351_i), EC 5.4.2.8
   alpha-D-mannose 1-phosphate(2-) <-> D-mannopyranose 6-phosphate(2-)  (intracellular)
   Genes: TIIST44_01435
   KEGG R01818

12. diphosphate:D-fructose-6-phosphate 1-phosphotransferase (MNXR39690_i), EC 2.7.1.90
   H(+) + D-fructofuranose 1,6-bisphosphate(4-) + phosphate <-> diphosphate(3-) + beta-D-fructofuranose 6-phosphate(2-)  (intracellular)
   Genes: TIIST44_09180 or TIIST44_04140 or TIIST44_05090 or TIIST44_05370
   KEGG R00764, R02073

13. D-Fructose-1,6-bisphosphate 1-phosphohydrolase (MNXR39683_i), EC 3.1.3.11
   H2O + D-fructofuranose 1,6-bisphosphate(4-) <-> beta-D-fructofuranose 6-phosphate(2-) + phosphate  (intracellular)
   Genes: TIIST44_04140 or TIIST44_05090 or TIIST44_05370
   KEGG R00762, R04780

Genes: TIIST44_02835, TIIST44_02895, TIIST44_10385, TIIST44_04140, TIIST44_05090, TIIST44_05370, TIIST44_03975, TIIST44_05365, TIIST44_10055, TIIST44_04645, TIIST44_06995, TIIST44_01435, TIIST44_00410, TIIST44_00415, TIIST44_00420, TIIST44_06490, TIIST44_09180, TIIST44_04450